Lactococcus_lactis_subsp._lactis_Il1403_SEED_model (yw595/SEED): Glycolysis / Gluconeogenesis
Organism: Lactococcus lactis subsp. lactis Il1403
14 reactions and 19 genes.
The model file names no subsystems; reactions are grouped by the subsystem or pathway that their identifiers have in BiGG, VMH, KEGG or MetaCyc, so a group may be only a fragment of its pathway.

- NAD + Ethanol ⇌ NADH + H+ + Acetaldehyde in the cytosol. Ethanol:NAD+ oxidoreductase (EC 1.1.1.1), encoded by peg.1853.
- H2O + Salicin-6P ⇌ beta-D-Glucose 6-phosphate + Saligenin in the cytosol. Salicin 6-phosphate glucohydrolase (EC 3.2.1.86), encoded by peg.426.
- H2O + Arbutin-6P ⇌ Quinol + beta-D-Glucose 6-phosphate in the cytosol. Arbutin 6-phosphate glucohydrolase (EC 3.2.1.86), encoded by peg.426.
- D-glucose-6-phosphate ⇌ beta-D-Glucose 6-phosphate in the cytosol. alpha-D-Glucose 6-phosphate ketol-isomerase (EC 5.1.3.15), encoded by peg.2223.
- 2-Phospho-D-glycerate ⇌ H2O + Phosphoenolpyruvate in the cytosol. 2-Phospho-D-glycerate hydro-lyase (EC 4.2.1.11), encoded by (peg.659) or (peg.284).
- ATP + Pyruvate ⇌ ADP + Phosphoenolpyruvate in the cytosol. ATP:pyruvate O2-phosphotransferase (EC 2.7.1.40), encoded by peg.1367.
- Glucose-1-phosphate ⇌ D-glucose-6-phosphate in the cytosol. alpha-D-Glucose 1-phosphate 1,6-phosphomutase (EC 5.4.2.5), encoded by peg.433.
- NAD + Phosphate + Glyceraldehyde3-phosphate ⇌ NADH + 1,3-Bisphospho-D-glycerate in the cytosol. D-Glyceraldehyde-3-phosphate:NAD+ oxidoreductase(phosphorylating) (EC 1.2.1.13), encoded by (peg.574) or (peg.2301).
- ATP + H+ + 3-Phosphoglycerate ⇌ ADP + 1,3-Bisphospho-D-glycerate in the cytosol. ATP:3-phospho-D-glycerate 1-phosphotransferase (EC 2.7.2.3), encoded by peg.253.
- NAD + L-Lactate ⇌ NADH + Pyruvate + H+ in the cytosol. (S)-Lactate:NAD+ oxidoreductase (EC 1.1.1.27), encoded by (peg.1366) or (peg.384) or (peg.1160).
- Acetyl-CoA + Dihydrolipoamide ⇌ CoA + S-Acetyldihydrolipoamide in the cytosol. acetyl-CoA:enzyme N6-(dihydrolipoyl)lysine S-acetyltransferase (EC 2.3.1.12), encoded by peg.65.
- 2-Phospho-D-glycerate ⇌ 3-Phosphoglycerate in the cytosol. 2-Phospho-D-glycerate 2,3-phosphomutase (EC 5.4.2.4), encoded by (peg.344) or (peg.972) or (peg.1785).
- Glyceraldehyde3-phosphate ⇌ Glycerone-phosphate in the cytosol. D-Glyceraldehyde-3-phosphate ketol-isomerase (EC 5.3.1.1), encoded by peg.1166.
- D-Glucose ⇌ beta-D-Glucose in the cytosol. alpha-D-Glucose 1-epimerase (EC 5.1.3.3), encoded by peg.1548.

Genes: peg.1853, peg.426, peg.659, peg.284, peg.433, peg.574, peg.2301, peg.1366, peg.384, peg.1160, peg.65, peg.2223, peg.253, peg.344, peg.972, peg.1785, peg.1367, peg.1166, peg.1548